EMBL GEMs Paenibacillus alvei DSM 29: Murein Recycling
Organism: Paenibacillus alvei DSM 29
18 reactions and 7 genes.
The model file names no subsystems; reactions are grouped by the subsystem or pathway that their identifiers have in BiGG, VMH, KEGG or MetaCyc, so a group may be only a fragment of its pathway.

1. Murein D,D-endopeptidase (murein4px4px4p) (periplasm)
   H2O + Three disacharide linked murein units (tetrapeptide crosslinked tetrapeptide (A2pm->D-ala) & tetrapeptide corsslinked tetrapeptide (A2pm->D-ala)) (middle of chain) → Three disacharide linked murein units (tetrapeptide crosslinked tetrapeptide (A2pm->D-ala), one uncrosslinked tetrapaptide) (middle of chain)  (periplasm)

2. Murein lytic transglycosylase (murein4px4p4p) (periplasm)
   Three disacharide linked murein units (tetrapeptide crosslinked tetrapeptide (A2pm->D-ala), one uncrosslinked tetrapaptide) (middle of chain) → N-Acetyl-D-glucosamine(anhydrous)N-Acetylmuramyl-tetrapeptide + Two disacharide linked murein units, tetrapeptide corsslinked tetrapeptide (A2pm->D-ala) (middle of chain)  (periplasm)
   Genes: WP_040737128.1

3. N-Acetyl-D-glucosamine(anhydrous)N-Acetylmuramyl-tetrapeptide L,D-carboxypeptidase (periplasmic)
   N-Acetyl-D-glucosamine(anhydrous)N-Acetylmuramyl-tetrapeptide + H2O → D-Alanine + N-Acetyl-D-glucosamine(anhydrous)N-Acetylmuramyl-tripeptide  (periplasm)

4. N-Acetyl-D-glucosamine(anhydrous)N-Acetylmuramyl-tripeptide amidase (periplasm)
   N-Acetyl-D-glucosamine(anhydrous)N-Acetylmuramyl-tripeptide + H2O → L-alanine-D-glutamate-meso-2,6-diaminoheptanedioate + N-Acetyl-D-glucosamine(anhydrous)N-Acetylmuramic acid  (periplasm)

5. GlcNAc-anhMurNAc tripeptide transport in via proton symport (periplasm)
   N-Acetyl-D-glucosamine(anhydrous)N-Acetylmuramyl-tripeptide [periplasm] + H+ [periplasm] → N-Acetyl-D-glucosamine(anhydrous)N-Acetylmuramyl-tripeptide [cytosol] + H+ [cytosol]

6. N-Acetyl-D-glucosamine(anhydrous)N-Acetylmuramyl-tripeptide beta -1,4-N-acetylglucosaminidase
   N-Acetyl-D-glucosamine(anhydrous)N-Acetylmuramyl-tripeptide + H2O → N-Acetyl-D-glucosamine + 1,6-anhydrous-N-Acetylmuramyl-tripeptide  (cytosol)
   Genes: nagZ [WP_005546654_1]

7. N-acetylglucosamine kinase, EC 2.7.1.59
   N-Acetyl-D-glucosamine + ATP → N-Acetyl-D-glucosamine 6-phosphate + ADP + H+  (cytosol)

8. Anhydrous-N-Acetylmuramyl-tripeptide amidase
   1,6-anhydrous-N-Acetylmuramyl-tripeptide + H2O → L-alanine-D-glutamate-meso-2,6-diaminoheptanedioate + 1,6-anhydrous-N-Acetylmuramate  (cytosol)

9. UDP-N-acetylmuramate:L-alanyl-gamma-D-glutamyl-meso-diaminopimelate ligase
   L-alanine-D-glutamate-meso-2,6-diaminoheptanedioate + ATP + UDP-N-acetylmuramate → ADP + H+ + Phosphate + UDP-N-acetylmuramoyl-L-alanyl-D-gamma-glutamyl-meso-2,6-diaminopimelate  (cytosol)

10. 1,6-anhydrous-N-Acetylmuramate kinase
   1,6-anhydrous-N-Acetylmuramate + ATP + H2O → N-acetylmuramate 6-phosphate + ADP + H+  (cytosol)
   Genes: OB446_RS32185 [WP_005542838_1]

11. GlcNAc-anhMurNAc tetrapeptide transport in via proton symport (periplasm)
   N-Acetyl-D-glucosamine(anhydrous)N-Acetylmuramyl-tetrapeptide [periplasm] + H+ [periplasm] → N-Acetyl-D-glucosamine(anhydrous)N-Acetylmuramyl-tetrapeptide [cytosol] + H+ [cytosol]

12. N-Acetyl-D-glucosamine(anhydrous)N-Acetylmuramyl-tetrapeptide L,D-carboxypeptidase
   N-Acetyl-D-glucosamine(anhydrous)N-Acetylmuramyl-tetrapeptide + H2O → D-Alanine + N-Acetyl-D-glucosamine(anhydrous)N-Acetylmuramyl-tripeptide  (cytosol)
   Genes: OB446_RS56225 [WP_005551711_1]

13. N-Acetyl-D-glucosamine(anhydrous)N-Acetylmuramyl-tetrapeptide beta -1,4-N-acetylglucosaminidase
   N-Acetyl-D-glucosamine(anhydrous)N-Acetylmuramyl-tetrapeptide + H2O → N-Acetyl-D-glucosamine + 1,6-anhydrous-N-Acetylmuramyl-tetrapeptide  (cytosol)
   Genes: nagZ [WP_005546654_1]

14. Anhydrous-N-Acetylmuramyl-tetrapeptide L,D-carboxypeptidase
   1,6-anhydrous-N-Acetylmuramyl-tetrapeptide + H2O → D-Alanine + 1,6-anhydrous-N-Acetylmuramyl-tripeptide  (cytosol)
   Genes: OB446_RS56225 [WP_005551711_1]

15. Murein D,D-endopeptidase (murein4px4p) (periplasm)
   H2O + Two disacharide linked murein units, tetrapeptide corsslinked tetrapeptide (A2pm->D-ala) (middle of chain) → Two linked disacharide tetrapeptide murein units (uncrosslinked, middle of chain)  (periplasm)

16. Murein lytic transglycosylase (murein4p4p) (periplasm)
   Two linked disacharide tetrapeptide murein units (uncrosslinked, middle of chain) → 2 N-Acetyl-D-glucosamine(anhydrous)N-Acetylmuramyl-tetrapeptide  (periplasm)
   Genes: WP_040737128.1

17. Murein L,D-endopeptidase (murein5px3p) (periplasm)
   H2O + Two disacharide linked murein units, pentapeptide corsslinked tripeptide (A2pm->A2pm) (middle of chain) → Two linked disacharide pentapeptide and tripeptide murein units (uncrosslinked, middle of chain)  (periplasm)
   Genes: OB446_RS20355 [WP_005542570_1] or WP_040735674.1 or OB446_RS53470 [WP_040736661_1]

18. Murein lytic transglycosylase (murein4p3p) (periplasm)
   Two linked disacharide tetrapeptide and tripeptide murein units (uncrosslinked, middle of chain) → N-Acetyl-D-glucosamine(anhydrous)N-Acetylmuramyl-tripeptide + N-Acetyl-D-glucosamine(anhydrous)N-Acetylmuramyl-tetrapeptide  (periplasm)
   Genes: WP_040737128.1